One subsystem of 1496.2356.PATRIC.KEGGprot.bhi (csbl/cdifficile_diet_interactions), a genome-scale metabolic model of an organism or community that the file does not name: 15 reactions and 31 genes.
The model file names no subsystems; reactions are grouped by the subsystem or pathway that their identifiers have in BiGG, VMH, KEGG or MetaCyc, so a group may be only a fragment of its pathway.
Identifiers like cdf:CD630_01750 are KEGG genes, often of other species, which seem to stand in for this genome's matching genes.

reaction | equation | compartment | EC | gene rule | PMID
carbon-monoxide,water:ferredoxin oxidoreductase | CO2 + 3 H+ + Reducedferredoxin ⇌ CO + H2O + Oxidizedferredoxin | cytosol | 1.2.7.4 | cdf:CD630_01750 or cdc:CD196_0661 or tfr:BR63_06570 or twi:Thewi_0374 or cdf:CD630_01740 or dhy:DESAM_22496 | -
Carbon Monoxide Dehydrogenase/Acetyl-Coa Synthase (Codh/Acs) | 5-Methyl-H4MPT + CoA + CO → Acetyl-CoA + H+ + H4MPT | cytosol | 1.2.7.4, 1.2.99.2, 2.1.1.- | cdf:CD630_07250 or cdf:CD630_07260 | -
5,10-methylenetetrahydromethanopterin:glycine hydroxymethyltransferase | H4MPT + L-Serine ⇌ 5,10-Methylenetetrahydromethanopterin + H2O + Glycine | cytosol | 2.1.2.-, 2.1.2.1 | cdc:CD196_2568 or cdf:CD630_28340 | -
rxn07849 | Formylmethanofuran + H2O ⇌ Methanofuran + Formate | cytosol | 1.2.99.5 | dfl:DFE_1350 or pdc:CDIF630_00293 or dth:DICTH_1969 | -
Formate dehydrogenase (NADP+) | NADP + Formate → NADPH + CO2 | cytosol | 1.17.1.10, 1.2.1.43 | psel:GM415_12865 or chy:CHY_0733 | -
D-Arabino-Hex-3-Ulose-6-Phosphate Isomerase | D-arabino-6-Phospho-hex-3-ulose ⇌ D-fructose-6-phosphate | cytosol | 5.3.1.27 | mfv:Mfer_1158 or ast:Asulf_00165 or metz:METMT2_0695 | -
Phosphofructokinase | ATP + D-fructose-6-phosphate ⇌ D-fructose-1,6-bisphosphate + ADP + H+ | cytosol | 2.7.1.11 | cdf:CD630_31100 or pdc:CDIF630_03359 or cdf:CD630_33950 | -
Fructose-1,6-Bisphosphatase, Putative / D-Fructose-1,6-Bisphosphate 1-Phosphohydrolase, Putative / Fbpase, Putative | H2O + D-fructose-1,6-bisphosphate ⇌ Phosphate + D-fructose-6-phosphate | cytosol | 3.1.3.11 | cdc:CD196_1051 | -
Fructose-Bisphosphate Aldolase, Putative | Glycerone-phosphate + Glyceraldehyde3-phosphate ⇌ D-fructose-1,6-bisphosphate | cytosol | 4.1.2.13 | cdc:CD196_2932 or cdc:CD196_0388 | -
Coenzyme B:coenzyme M:methanophenazine oxidoreductase | CoM-S-S-CoB + Dihydromethanophenazine ⇌ HTP + Methanophenazine + CoM | cytosol | 1.8.98.1 | mhaz:BHR79_08975 | -
dimethylamine:5-hydroxybenzimidazolylcobamide Co-methyltransferase | (CH3)2NH + CoM ⇌ Methyl CoM + Methanamine | cytosol | 2.1.1.249 | psor:RSJ16_09065 | -
Methylamine:L-glutamate N-methyltransferase | Methanamine + L-Glutamate ⇌ N-Methyl-L-glutamate + NH3 | cytosol | 2.1.1.21 | cdc:CD196_0777 | -
(2S)-Lactyl-2-Diphospho-5'-Guanosine:7,8-Didemethyl-8-Hydroxy-5-Deazariboflavin Lactylphosphotransferase | 7,8-didemethyl-8-hydroxy-5-deazariboflavin + lactyl-(2)-diphospho-(5')-guanosine → 10-[(2S,3S,4R)-5-{[(1S)-1-carboxylatoethyl phosphonato]oxy}-2,3,4-trihydroxypentyl]-8-hydroxy- 2,4-dioxo-2H,3H,4H,10H-pyrimido[4,5-b]quinolin-3-ide + H+ + GMP | cytosol | 2.7.8.28 | mfv:Mfer_0319 | -
L-glutamate:coenzyme F420-0 ligase (GDP-forming) | 10-[(2S,3S,4R)-5-{[(1S)-1-carboxylatoethyl phosphonato]oxy}-2,3,4-trihydroxypentyl]-8-hydroxy- 2,4-dioxo-2H,3H,4H,10H-pyrimido[4,5-b]quinolin-3-ide + L-Glutamate + GTP → Coenzyme F420-1 + Phosphate + GDP + H+ | cytosol | 6.3.2.31 | rxy:Rxyl_0973 or kbs:EPA93_18905 or mst:Msp_1402 | -
L-glutamate:coenzyme F420-1 ligase (GDP-forming) | Coenzyme F420-1 + L-Glutamate + GTP → GDP + Coenzyme F420 + Phosphate + H+ | cytosol | 6.3.2.34 | rxy:Rxyl_0973 or kbs:EPA93_18905 or mst:Msp_1402 | -

Genes: cdf:CD630_31100, pdc:CDIF630_03359, cdf:CD630_33950, cdf:CD630_01750, cdc:CD196_0661, tfr:BR63_06570, twi:Thewi_0374, cdf:CD630_01740, dhy:DESAM_22496, rxy:Rxyl_0973, kbs:EPA93_18905, mst:Msp_1402, psel:GM415_12865, chy:CHY_0733, dfl:DFE_1350, pdc:CDIF630_00293, dth:DICTH_1969, cdc:CD196_1051, cdc:CD196_2568, cdf:CD630_28340, mfv:Mfer_1158, ast:Asulf_00165, metz:METMT2_0695, cdc:CD196_0777, mhaz:BHR79_08975, cdc:CD196_2932, cdc:CD196_0388, psor:RSJ16_09065, mfv:Mfer_0319, cdf:CD630_07250, cdf:CD630_07260

Subsystem: Methane metabolism